L-idonate degradation in [Clostridium] leptum (metagenomic species pangenome msp_0340)
Subsystem of Gut microbiome atlas model msp_0340, a genome-scale metabolic model of [Clostridium] leptum (metagenomic species pangenome msp_0340). It holds 4 reactions.
The model file names no subsystems; reactions are grouped by the subsystem or pathway that their identifiers have in BiGG, VMH, KEGG or MetaCyc, so a group may be only a fragment of its pathway.

- NADH + H+ + 5-Dehydrogluconate => NAD + GLCN in the cytosol. D-Gluconate:NAD+ 5-oxidoreductase (EC 1.1.1.69), no gene assigned.
- NADPH + H+ + 5-Dehydrogluconate => NADP + GLCN in the cytosol. D-Gluconate:NADP+ 5-oxidoreductase (EC 1.1.1.69), no gene assigned.
- NADH + H+ + 5-Dehydrogluconate => NAD + L-Idonate in the cytosol. L-Idonate:NAD oxidoreductase (EC 1.1.1.264), no gene assigned.
- NADPH + H+ + 5-Dehydrogluconate => NADP + L-Idonate in the cytosol. L-Idonate:NADP oxidoreductase (EC 1.1.1.128, 1.1.1.264), no gene assigned.